Reactions with no subsystem in Bifidobacterium breve MCC 1454
Subsystem of AGORA2 Bifidobacterium breve MCC 1454, a genome-scale metabolic model of Bifidobacterium breve MCC 1454, version 2.01. It holds 3 reactions and 6 genes.

reaction | equation | compartment | EC | gene rule | PMID
ATP synthase (four protons for one ATP) | ADP [cytosol] + 4 proton [extracellular space] + hydrogenphosphate [cytosol] → ATP [cytosol] + Water [cytosol] + 3 proton [cytosol] | several | 3.6.3.14 | unknown genes and BBM1454_RS00115 and BBM1454_RS00110 and BBM1454_RS00105 and BBM1454_RS00120 and BBM1454_RS00100 and unknown genes | -
ferredoxin oxidoreductase | Reduced ferredoxin + Nicotinamide adenine dinucleotide phosphate ⇌ Oxidized ferredoxin + proton + Nicotinamide adenine dinucleotide phosphate - reduced | cytosol | 1.18.1.2 | BBM1454_RS01010 | -
bio1 | 0.0079397 10-Formyltetrahydrofolate + 0.0079397 2-Demethylmenaquinone 8 + 0.0079397 5-Methyltetrahydrofolate + 0.0079397 acyl carrier protein + 0.0018061 Peptidoglycan polymer (n subunits) + 0.0079397 Adenosylcobalamin + 0.0018061 Anteisoheptadecanoyllipoteichoic acid (n=24), linked, unsubstituted + 0.0018061 Anteisoheptadecanoyllipoteichoic acid (n=24), linked, N-acetyl-D-glucosamine + 0.0018061 Anteisoheptadecanoyllipoteichoic acid (n=24), linked, D-alanine substituted + 0.0018061 Anteisoheptadecanoyllipoteichoic acid (n=24), linked, glucose substituted + 0.26756 L-alanine + 0.0079397 S-Adenosyl-L-methionine + 0.1934 L-arginine + 0.14833 L-asparagine + 0.14833 L-aspartate + 41.2914 ATP + 0.0079397 calcium(2+) + 0.0079397 Chloride + 0.0085871 cardiolipin (tetraoctadecanoyl, n-C18:0) + 0.0085871 cardiolipin (14-methyl-hexadecanoyl, anteiso-C17) + 0.0085871 cardiolipin (15-methyl-hexadecanoyl, iso-C17) + 0.0079397 Coenzyme A + 0.0079397 Co2+ + 0.026124 CTP + 0.0079397 Cu2+ + 0.056954 L-cysteine + 0.011151 dATP + 0.01572 dCTP + 0.01572 dGTP + DNA replication + 0.011151 dTTP + 0.0079397 Flavin adenine dinucleotide oxidized + 0.0079397 Fe2+ + 0.0079397 Fe3+ + 0.261 L-glutamine + 0.261 L-glutamate + 0.40933 Glycine + 0.0018061 glycerol teichoic acid (n=45), linked, unsubstituted + 0.0018061 glycerol teichoic acid (n=45), linked, D-ala substituted + 0.0018061 glycerol teichoic acid (n=45), linked, glucose substituted + 0.0079397 Reduced glutathione + 0.042403 GTP + 41.257 proton + 0.081948 L-histidine + 0.0018061 Isoheptadecanoyllipoteichoic acid (n=24), linked, unsubstituted + 0.0018061 Isoheptadecanoyllipoteichoic acid (n=24), linked, N-acetyl-D-glucosamine + 0.0018061 Isoheptadecanoyllipoteichoic acid (n=24), linked, D-alanine substituted + 0.0018061 Isoheptadecanoyllipoteichoic acid (n=24), linked, glucose substituted + 0.27043 L-isoleucine + 0.0079397 potassium + 0.34746 L-leucine + 0.3237 L-lysine + 0.1135 L-methionine + 0.0079397 magnesium + 0.0079397 Mn2+ + 0.0079397 Menaquinone 8 + 0.0079397 Nicotinamide adenine dinucleotide + 0.0079397 Nicotinamide adenine dinucleotide phosphate + 0.0085871 phosphatidylethanolamine (dioctadecanoyl, n-C18:0) + 0.0085871 Phosphatidylethanolamine (14-methyl-hexadecanoyl, anteiso-C17) + 0.0085871 Phosphatidylethanolamine (15-methyl-hexadecanoyl, iso-C17) + 0.0085871 Phosphatidylglycerol (dioctadecanoyl, n-C18:0) + 0.0085871 Phosphatidylglycerol (14-methyl-hexadecanoyl, anteiso-C17) + 0.0085871 Phosphatidylglycerol (15-methyl-hexadecanoyl, iso-C17) + 0.17619 L-phenylalanine + 0.0079397 Protoheme + 0.16103 L-proline + Protein biosynthesis + 0.0079397 Putrescine + 0.0079397 Pyridoxal 5-phosphate + 0.0079397 Ubiquinone-8 + 0.0079397 Riboflavin + RNA transcription + 0.21675 L-serine + 0.0079397 Siroheme + 0.0079397 sulfate + 0.0079397 Spermidine + 0.0018061 Stearoyllipoteichoic acid (n=24), linked, unsubstituted + 0.0018061 Stearoyllipoteichoic acid (n=24), linked, N-acetyl-D-glucosamine + 0.0018061 Stearoyllipoteichoic acid (n=24), linked, D-alanine substituted + 0.0018061 Stearoyllipoteichoic acid (n=24), linked, glucose substituted + 0.0018061 minor teichoic acid (acetylgalactosamine glucose phosphate, n=30) + 0.0079397 5,6,7,8-Tetrahydrofolate + 0.0079397 Thiamine diphosphate + 0.18684 L-threonine + 0.054496 L-tryptophan + 0.11104 L-tyrosine + 0.0018061 Undecaprenyl diphosphate + 0.028225 UTP + 0.30772 L-valine + 0.0079397 Zinc → 0.0072242 Peptidoglycan polymer (n-1 subunits) + 41.257 ADP + 0.0079397 apoprotein + Produced biomass + 0.0079397 Cobinamide + 0.0079397 5,6-Dimethylbenzimidazole + 45.354 Water + 41.2491 hydrogenphosphate + 0.18489 Diphosphate | cytosol | - | - | -

Genes: BBM1454_RS00115, BBM1454_RS00110, BBM1454_RS00105, BBM1454_RS00120, BBM1454_RS00100, BBM1454_RS01010